Pathway: Terpenoid backbone biosynthesis - Enterobacter sp. T2
KEGG pathway enz00900
Organism: Enterobacter sp. T2 (Prokaryotes > Bacteria > Enterobacteria > Enterobacter)
Genes are placed on KEGG's reference pathway by orthology. The organism may not use every step.
Only part of this genome's gene assignments is listed here.
Class: Metabolism > Metabolism of terpenoids and polyketides

Terpenoids, also known as isoprenoids, are a large class of natural products consisting of isoprene (C5) units. There are two biosynthetic pathways, the mevalonate pathway and the non-mevalonate pathway or the MEP/DOXP pathway, for the terpenoid building blocks: isopentenyl diphosphate (IPP) and dimethylallyl diphosphate (DMAPP). The action of prenyltransferases then generates higher-order building blocks: geranyl diphosphate (GPP), farsenyl diphosphate (FPP), and geranylgeranyl diphosphate (GGPP), which are the precursors of monoterpenoids (C10), sesquiterpenoids (C15), and diterpenoids (C20), respectively. Condensation of these building blocks gives rise to the precursors of sterols (C30) and carotenoids (C40). The MEP/DOXP pathway is absent in higher animals and fungi, but in green plants the MEP/DOXP and mevalonate pathways co-exist in separate cellular compartments. The MEP/DOXP pathway, operating in the plastids, is responsible for the formation of essential oil monoterpenes and linalyl acetate, some sesquiterpenes, diterpenes, and carotenoids and phytol. The mevalonate pathway, operating in the cytosol, gives rise to triterpenes, sterols, and most sesquiterpenes.

C5 isoprenoid biosynthesis, non-mevalonate pathway (module M00096, complete in this genome):
1. D-Glyceraldehyde 3-phosphate + Pyruvate <=> 1-Deoxy-D-xylulose 5-phosphate. Pyruvate + D-Glyceraldehyde 3-phosphate <=> 1-Deoxy-D-xylulose 5-phosphate + CO2 (R05636, EC 2.2.1.7). Catalysed by 1-deoxy-D-xylulose-5-phosphate synthase: dxs (G0034_04845).
2. 1-Deoxy-D-xylulose 5-phosphate => 2-C-Methyl-D-erythritol 4-phosphate. 2-C-Methyl-D-erythritol 4-phosphate + NADP+ <=> 1-Deoxy-D-xylulose 5-phosphate + NADPH + H+ (R05688, EC 1.1.1.267). Catalysed by 1-deoxy-D-xylulose-5-phosphate reductoisomerase: ispC (G0034_04120).
3. 2-C-Methyl-D-erythritol 4-phosphate => 4-(Cytidine 5'-diphospho)-2-C-methyl-D-erythritol. 2-C-Methyl-D-erythritol 4-phosphate + CTP <=> 4-(Cytidine 5'-diphospho)-2-C-methyl-D-erythritol + Diphosphate (R05633, EC 2.7.7.60). Catalysed by 2-C-methyl-D-erythritol 4-phosphate cytidylyltransferase: ispD (G0034_18165).
4. 4-(Cytidine 5'-diphospho)-2-C-methyl-D-erythritol => 2-Phospho-4-(cytidine 5'-diphospho)-2-C-methyl-D-erythritol. 4-(Cytidine 5'-diphospho)-2-C-methyl-D-erythritol + ATP <=> 2-Phospho-4-(cytidine 5'-diphospho)-2-C-methyl-D-erythritol + ADP (R05634, EC 2.7.1.148). Catalysed by 4-diphosphocytidyl-2-C-methyl-D-erythritol kinase: ispE (G0034_12950).
5. 2-Phospho-4-(cytidine 5'-diphospho)-2-C-methyl-D-erythritol => 2-C-Methyl-D-erythritol 2,4-cyclodiphosphate. 2-Phospho-4-(cytidine 5'-diphospho)-2-C-methyl-D-erythritol <=> 2-C-Methyl-D-erythritol 2,4-cyclodiphosphate + CMP (R05637, EC 4.6.1.12). Catalysed by 2-C-methyl-D-erythritol 2,4-cyclodiphosphate synthase: ispF (G0034_18160).
6. 2-C-Methyl-D-erythritol 2,4-cyclodiphosphate => 1-Hydroxy-2-methyl-2-butenyl 4-diphosphate. 2-C-Methyl-D-erythritol 2,4-cyclodiphosphate + 2 Reduced ferredoxin <=> 1-Hydroxy-2-methyl-2-butenyl 4-diphosphate + H2O + 2 Oxidized ferredoxin (R08689, EC 1.17.7.1). Catalysed by (E)-4-hydroxy-3-methylbut-2-enyl-diphosphate synthase: ispG (G0034_17080). Alternatively: 1-Hydroxy-2-methyl-2-butenyl 4-diphosphate + H2O + Oxidized flavodoxin <=> 2-C-Methyl-D-erythritol 2,4-cyclodiphosphate + Reduced flavodoxin (R10859, EC 1.17.7.3). Catalysed by (E)-4-hydroxy-3-methylbut-2-enyl-diphosphate synthase: ispG.
7. 1-Hydroxy-2-methyl-2-butenyl 4-diphosphate => Isopentenyl diphosphate. 1-Hydroxy-2-methyl-2-butenyl 4-diphosphate + 2 Reduced ferredoxin + 2 H+ <=> Isopentenyl diphosphate + 2 Oxidized ferredoxin + H2O (R05884, EC 1.17.7.4). Catalysed by 4-hydroxy-3-methylbut-2-en-1-yl diphosphate reductase: ispH (G0034_03400).
8. Isopentenyl diphosphate <=> Dimethylallyl diphosphate (R01123, EC 5.3.3.2). Catalysed by isopentenyl-diphosphate Delta-isomerase: idi (G0034_18640).

C10-C20 isoprenoid biosynthesis, bacteria (module M00364, complete in this genome):
1. Dimethylallyl diphosphate + Isopentenyl diphosphate => Geranyl diphosphate. Dimethylallyl diphosphate + Isopentenyl diphosphate <=> Diphosphate + Geranyl diphosphate (R01658, EC 2.5.1.1). Catalysed by farnesyl diphosphate synthase: ispA (G0034_04850).
2. Geranyl diphosphate + Isopentenyl diphosphate => trans,trans-Farnesyl diphosphate. Geranyl diphosphate + Isopentenyl diphosphate <=> Diphosphate + trans,trans-Farnesyl diphosphate (R02003, EC 2.5.1.10). Catalysed by farnesyl diphosphate synthase: ispA.
3. trans,trans-Farnesyl diphosphate + Isopentenyl diphosphate => Geranylgeranyl diphosphate. Reaction R02061.

Further reactions:
* Acetyl-CoA <=> Acetoacetyl-CoA. 2 Acetyl-CoA <=> CoA + Acetoacetyl-CoA (R00238, EC 2.3.1.9). Catalysed by acetyl-CoA C-acetyltransferase: G0034_09045, G0034_18545.
* trans-Anhydromevalonate 5-phosphate => Isopentenyl phosphate. trans-Anhydromevalonate 5-phosphate <=> Isopentenyl phosphate + CO2 (R12895, EC 4.1.1.126). Catalysed by flavin prenyltransferase: G0034_16235, G0034_18110.
* 1-Hydroxy-2-methyl-2-butenyl 4-diphosphate => Dimethylallyl diphosphate. Dimethylallyl diphosphate + 2 Oxidized ferredoxin + H2O <=> 1-Hydroxy-2-methyl-2-butenyl 4-diphosphate + 2 Reduced ferredoxin + 2 H+ (R08210, EC 1.17.7.4). Catalysed by 4-hydroxy-3-methylbut-2-en-1-yl diphosphate reductase: ispH.
* trans,trans-Farnesyl diphosphate => all-trans-Octaprenyl diphosphate. trans,trans-Farnesyl diphosphate + 5 Isopentenyl diphosphate <=> all-trans-Octaprenyl diphosphate + 5 Diphosphate (R09248, EC 2.5.1.90). Catalysed by octaprenyl-diphosphate synthase: ispB (G0034_20275).

Modules complete in this genome:
* C10-C20 isoprenoid biosynthesis, bacteria (M00364)
* C5 isoprenoid biosynthesis, non-mevalonate pathway (M00096)
